One subsystem of AGORA2 Bacteroides vulgatus dnLKV7, a genome-scale metabolic model of Bacteroides vulgatus dnLKV7, version 2.01: 9 reactions and 11 genes.

1. 2-Hydroxy-3-oxoadipate glyoxylate-lyase (carboxylating)
   2-Hydroxy-3-oxoadipate + CO2 <=> 2-Oxoglutarate + glyoxylate + H+  (cytosol)
   Genes: C800_RS18370

2. Glyoxylate Oxidase
   glyoxylate + H2O + NAD+ => 2 H+ + NADH + oxalate(2-)  (cytosol)
   Genes: WP_016270990.1
   MetaNetX MNXR100304

3. Glycolate dehydrogenase (NAD), EC 1.1.1.26
   glyoxylate + H+ + NADH => glycolate + NAD+  (cytosol)
   Genes: (C800_RS09675 and C800_RS09675) or C800_RS09675 or WP_007846502.1
   MetaNetX MNXR2759

4. Glycolate Dehydrogenase (NADP), EC 1.1.1.79
   glyoxylate + H+ + NADPH => glycolate + NADP+  (cytosol)
   Genes: C800_RS09675 and C800_RS09675
   Rhea 10995; KEGG R00465; MetaNetX MNXR100332

5. Glycolaldehyde Dehydrogenase, EC 1.2.1.21
   glycolaldehyde + H2O + NAD+ => glycolate + 2 H+ + NADH  (cytosol)
   Genes: C800_RS07575
   Rhea 20004; KEGG R01333; MetaNetX MNXR100060

6. Glycoaldehyde:CO2 ligase, EC 4.1.1.40
   CO2 + glycolaldehyde => H+ + 3-hydroxypyruvate  (cytosol)
   Genes: C800_RS19480
   MetaNetX MNXR3013

7. Glycerate Kinase, EC 2.7.1.165, 2.7.1.31
   ATP + D-glycerate => D-Glycerate 2-phosphate + ADP + H+  (cytosol)
   Genes: C800_RS00875
   KEGG R08572; MetaNetX MNXR100329

8. lacaldehyde reductase (S-propane-1,2-diol forming), EC 1.1.1.77
   H+ + (S)-lactaldehyde + NADH <=> (S)-propane-1,2-diol + NAD+  (cytosol)
   Genes: (C800_RS06840 or WP_005849825.1) or (WP_005849825.1 or C800_RS06840)
   Rhea 15936; KEGG R02258; MetaNetX MNXR95714

9. Phosphoglycolate Phosphatase, EC 3.1.3.18
   2-phosphonatoglycolate(3-) + H2O => glycolate + phosphate  (cytosol)
   Genes: C800_RS13965 or WP_008667757.1
   MetaNetX MNXR4193

Subsystem: Glyoxylate and dicarboxylate metabolism